Selenocompound metabolism in Clostridium cadaveris
Subsystem of 1529.18 (emmamglass/ProbioticsAndWomensHealth), a genome-scale metabolic model of Clostridium cadaveris. It holds 8 reactions and 22 genes.
The model file names no subsystems; reactions are grouped by the subsystem or pathway that their identifiers have in BiGG, VMH, KEGG or MetaCyc, so a group may be only a fragment of its pathway.
Gene identifiers with a prefix, such as carg:RSJ17_15305, appear to be sequence matches in KEGG and can belong to other species.

1. Hydrogen selenide:NADP+ oxidoreductase (rxn32752_c), EC 1.8.1.-, 1.8.1.9
   Selenite + 3 NADPH + 4 H+ <-> 3 H2O + 3 NADP + Selenide  (cytosol)
   Genes: carg:RSJ17_15305 or chy:CHY_0560 or git:C6V83_10585 or ctc:CTC_02552

2. Selenide,Water Dikinase (rxn27531_c), EC 2.7.9.3
   H2O + ATP + Selenide <-> Phosphate + AMP + H+ + Selenophosphate  (cytosol)
   Genes: cdrk:B9W14_19885

3. Selenocysteine synthase (rxn35492_c), EC 2.9.1.1
   Selenophosphate + L-Seryl-tRNA(Sec) <-> L-Selenocysteinyl-tRNA(Sec) + Phosphate + 2 H+  (cytosol)
   Genes: cbl:CLK_2360

4. methaneselenol:NADP+ oxidoreductase (rxn16213_c), EC 1.8.1.9
   Methylselenic acid + 2 NADPH + 3 H+ <-> Methaneselenol + 2 H2O + 2 NADP  (cytosol)
   Genes: carg:RSJ17_15305 or chy:CHY_0560 or git:C6V83_10585 or ctc:CTC_02552

5. Selenomethionine methanethiol-lyase (deaminating) (rxn03263_c), EC 4.4.1.1, 4.4.1.11
   Selenomethionine + H2O <-> Methaneselenol + NH3 + 2-Oxobutyrate  (cytosol)
   Genes: cbi:CLJ_B0032 or carg:RSJ17_06900 or csq:CSCA_2942

6. Selenocystathionine L-homocysteine-lyase (deaminating) (rxn03379_c), EC 4.4.1.8
   Selenocystathionine + H2O <-> Selenohomocysteine + NH3 + Pyruvate  (cytosol)
   Genes: cbol:CGC65_13375 or roc:HF520_06665 or ntr:B0W44_02800

7. 5-methyltetrahydropteroyltri-L-glutamate:L-selenohomocysteine Se-methyltransferase (rxn16206_c), EC 2.1.1.13, 2.1.1.14
   5-Methyltetrahydropteroyltri-L-glutamate + Selenohomocysteine <-> Tetrahydropteroyltri-L-glutamate + Selenomethionine  (cytosol)
   Genes: aoe:Clos_0080 or eel:EUBELI_01383

8. ATP:selenate adenylyltransferase (rxn23129_c), EC 2.7.7.4
   Selenate + ATP <-> PPi + Adenylylselenate  (cytosol)
   Genes: pjd:Pjdr2_4239 or cck:Ccar_10415 or ipo:Ilyop_2848 or tmo:TMO_0687 or rpe:RPE_1761 or cad:Curi_c25190 or abac:LuPra_02145 or bomb:GT348_07960

Genes: carg:RSJ17_15305, chy:CHY_0560, git:C6V83_10585, ctc:CTC_02552, cbol:CGC65_13375, roc:HF520_06665, ntr:B0W44_02800, pjd:Pjdr2_4239, cck:Ccar_10415, ipo:Ilyop_2848, tmo:TMO_0687, rpe:RPE_1761, cad:Curi_c25190, abac:LuPra_02145, bomb:GT348_07960, aoe:Clos_0080, eel:EUBELI_01383, cbi:CLJ_B0032, carg:RSJ17_06900, csq:CSCA_2942, cbl:CLK_2360, cdrk:B9W14_19885